Anaplerotic Reactions in Vibrio natriegens
Subsystem of Vibrio-natriegens-CCUG16371-M9 (27410/27410-2020-group-project-group-7_vibrio-natriegens), a genome-scale metabolic model of Vibrio natriegens. It holds 7 reactions and 11 genes.
The model file names no subsystems; reactions are grouped by the subsystem or pathway that their identifiers have in BiGG, VMH, KEGG or MetaCyc, so a group may be only a fragment of its pathway.

1. Isocitrate lyase, EC 4.1.3.1
   Isocitrate => Glyoxylate + Succinate  (cytosol)
   Genes: WP_020333635.1

2. Malate synthase, EC 2.3.3.9
   Acetyl-CoA + Glyoxylate + H2O => CoA + H+ + L-Malate  (cytosol)
   Genes: WP_014233551.1 or WP_065301989.1

3. Malic enzyme (NAD), EC 1.1.1.39
   L-Malate + NAD+ => CO2 + NADH + Pyruvate  (cytosol)
   Genes: WP_014231589.1 or WP_065302951.1

4. Inorganic diphosphatase, EC 3.6.1.1
   H2O + Diphosphate => H+ + 2 Phosphate  (cytosol)
   Genes: WP_014230697.1 or WP_014231511.1 or WP_014232980.1 or WP_065296381.1

5. Inorganic triphosphatase, EC 3.6.1.25
   H2O + Inorganic triphosphate => H+ + Phosphate + Diphosphate  (cytosol)
   Genes: WP_014232980.1 or WP_065296381.1

6. Phosphoenolpyruvate carboxylase, EC 4.1.1.31
   CO2 + H2O + Phosphoenolpyruvate => H+ + Oxaloacetate + Phosphate  (cytosol)
   Genes: WP_014233161.1

7. Phosphoenolpyruvate carboxykinase, EC 4.1.1.49
   ATP + Oxaloacetate => ADP + CO2 + Phosphoenolpyruvate  (cytosol)
   Genes: WP_014230529.1

Genes: WP_020333635.1, WP_014233551.1, WP_065301989.1, WP_014231589.1, WP_065302951.1, WP_014230697.1, WP_014231511.1, WP_014232980.1, WP_065296381.1, WP_014233161.1, WP_014230529.1